Cardiolipin Biosynthesis CL(8:0/10:0/i-14:0/24:0) (SMP0306619)

Organism: Mus musculus
Category: Metabolite Pathway / Metabolic

Summary
Cardiolipin (CL) is an important component of the inner mitochondrial membrane where it constitutes about 20% of the total lipid composition. It is essential for the optimal function of numerous enzymes that are involved in mitochondrial energy metabolism (Wikipedia). Cardiolipin biosynthesis occurs mainly in the mitochondria, but there also exists an alternative synthesis route for CDP-diacylglycerol that takes place in the endoplasmic reticulum. This second route may supplement this pathway. All membrane-localized enzymes are coloured dark green in the image. First, dihydroxyacetone phosphate (or glycerone phosphate) from glycolysis is used by the cytosolic enzyme glycerol-3-phosphate dehydrogenase [NAD(+)] to synthesize sn-glycerol 3-phosphate. Second, the mitochondrial outer membrane enzyme glycerol-3-phosphate acyltransferase esterifies an acyl-group to the sn-1 position of sn-glycerol 3-phosphate to form 1-acyl-sn-glycerol 3-phosphate (lysophosphatidic acid or LPA). Third, the enzyme 1-acyl-sn-glycerol-3-phosphate acyltransferase converts LPA into phosphatidic acid (PA or 1,2-diacyl-sn-glycerol 3-phosphate) by esterifying an acyl-group to the sn-2 position of the glycerol backbone. PA is then transferred to the inner mitochondrial membrane to continue cardiolipin synthesis. Fourth, magnesium-dependent phosphatidate cytidylyltransferase catalyzes the conversion of PA into CDP-diacylglycerol. Fifth, CDP-diacylglycerol--glycerol-3-phosphate 3-phosphatidyltransferase synthesizes phosphatidylglycerophosphate (PGP). Sixth, phosphatidylglycerophosphatase and protein-tyrosine phosphatase dephosphorylates PGP to form phosphatidylglycerol (PG). Last, cardiolipin synthase catalyzes the synthesis of cardiolipin by transferring a phosphatidyl group from a second CDP-diacylglycerol to PG. It requires a divalent metal cation cofactor.

References
PMID 3027100, PMID 3755721, PMID 3015943, PMID 1721057, PMID 16682971, PMID 16141072